Aromatic Compound degradation in an organism or community that the file does not name
Subsystem of CP061848 (sDiegoMart/coralme), a genome-scale metabolic model of an organism or community that the file does not name. It holds 3 reactions and 2 genes.
The model file names no subsystems; reactions are grouped by the subsystem or pathway that their identifiers have in BiGG, VMH, KEGG or MetaCyc, so a group may be only a fragment of its pathway.

1. P-cresol transport vis diffusion (extra-organism to periplasm) (CREStex)
   P-Cresol [periplasm] <-> P-Cresol [extracellular space]

2. Benzyl alcohol dehydrogenase (BZALDH), EC 1.1.1.1, 1.1.1.21, 1.1.1.90
   NAD+ + Benzyl alcohol -> H+ + NADH + Benzaldehyde  (cytosol)
   Genes: pWW0_128

3. Benzaldehyde dehydrogenase (BZDH), EC 1.2.1.28, 1.2.1.29
   H2O + NAD+ + Benzaldehyde -> 2 H+ + NADH + Benzoate  (cytosol)
   Genes: pWW0_131